A KEGG organism pathway
Organism: Nocardia mangyaensis (Prokaryotes > Bacteria > Actinomycetota > Nocardia)
Genes are placed on KEGG's reference pathway by orthology. The organism may not use every step.

Reaction sequence 1:
(1) Nitrate => Nitrite. Nitrite + Acceptor + H2O <=> Nitrate + Reduced acceptor (R00798, EC 1.7.99.-). Catalysed by nitrate reductase / nitrite oxidoreductase, alpha subunit: BOX37_24040; nitrate reductase / nitrite oxidoreductase, beta subunit: BOX37_24045; nitrate reductase gamma subunit: BOX37_24055. Alternatively: Nitrate + Hydroquinone <=> Nitrite + Quinone + H2O (R09497, EC 1.7.5.1). Catalysed by nitrate reductase / nitrite oxidoreductase, alpha subunit: BOX37_24040; nitrate reductase / nitrite oxidoreductase, beta subunit: BOX37_24045; nitrate reductase gamma subunit: BOX37_24055.
(2) Nitrite => Ammonia. Ammonia + 3 NAD+ + 2 H2O <=> Nitrite + 3 NADH + 3 H+ (R00787, EC 1.7.1.15). Catalysed by nitrite reductase (NADH) large subunit: BOX37_24145; nitrite reductase (NADH) small subunit: BOX37_24140.

Name of this pathway: Nitrogen cycle - Nocardia mangyaensis
KEGG pathway nsl01310
Class: Pathway map

Modules complete in this genome:
* Dissimilatory nitrate reduction, nitrate => ammonia (M00530)
